A KEGG organism pathway
Organism: Temnothorax americanus (Eukaryotes > Animals > Insects > Hymenoptera)
The steps and any description are KEGG's general ones. This genome's genes are matched to them by orthology.
Only part of this genome's gene assignments is listed here.

[Reactions]
- epsilon-Caprolactone => 6-Hydroxyhexanoic acid. epsilon-Caprolactone + H2O <=> 6-Hydroxyhexanoic acid (R03751, EC 3.1.1.17). Catalysed by gluconolactonase: 143908515.
- 6-Hydroxyhexanoic acid => Adipate semialdehyde. 6-Hydroxyhexanoic acid + NADP+ <=> Adipate semialdehyde + NADPH + H+ (R05231, EC 1.1.1.2). Catalysed by alcohol dehydrogenase (NADP+): 143898724.
- 1-Hydroxymethylnaphthalene => 1-Naphthaldehyde. 1-Hydroxymethylnaphthalene + NAD+ <=> 1-Naphthaldehyde + NADH + H+ (R06917, EC 1.1.1.1). Catalysed by S-(hydroxymethyl)glutathione dehydrogenase / alcohol dehydrogenase: Fdh (143900113).
- (2-Naphthyl)methanol => 2-Naphthaldehyde. (2-Naphthyl)methanol + NAD+ <=> 2-Naphthaldehyde + NADH + H+ (R06927, EC 1.1.1.1). Catalysed by S-(hydroxymethyl)glutathione dehydrogenase / alcohol dehydrogenase: Fdh.

This pathway is Degradation of aromatic compounds - Temnothorax americanus.
KEGG pathway tame01220
Class: Pathway map
